Chloroalkane and chloroalkene degradation - Leuconostoc mesenteroides KFRI-MG
KEGG pathway lmk00625
Organism: Leuconostoc mesenteroides KFRI-MG (Prokaryotes > Bacteria > Bacilli > Leuconostoc)
Genes are placed on KEGG's reference pathway by orthology. The organism may not use every step.
Class: Metabolism > Xenobiotics biodegradation and metabolism

[Reactions]
* trans-3-Chloro-2-propene-1-ol => trans-3-Chloroallyl aldehyde. trans-3-Chloro-2-propene-1-ol + NAD+ <=> trans-3-Chloroallyl aldehyde + NADH + H+ (R05233, EC 1.1.1.1). Catalysed by acetaldehyde dehydrogenase / alcohol dehydrogenase: LMES_0117; alcohol dehydrogenase, propanol-preferring: LMES_1673.
* cis-3-Chloro-2-propene-1-ol => cis-3-Chloroallyl aldehyde. cis-3-Chloro-2-propene-1-ol + NAD+ <=> cis-3-Chloroallyl aldehyde + NADH + H+ (R05234, EC 1.1.1.1). Catalysed by acetaldehyde dehydrogenase / alcohol dehydrogenase: LMES_0117; alcohol dehydrogenase, propanol-preferring: LMES_1673.
